A KEGG organism pathway
Organism: Enterobacter bugandensis (Prokaryotes > Bacteria > Enterobacteria > Enterobacter) (part 1 of 2)
Genes are placed on KEGG's reference pathway by orthology. The organism may not use every step.

[Reaction sequence 1]
Step 1: beta-D-Glucose 6-phosphate <=> D-Glucono-1,5-lactone 6-phosphate. beta-D-Glucose 6-phosphate + NADP+ <=> D-Glucono-1,5-lactone 6-phosphate + NADPH + H+ (R02736, EC 1.1.1.363, 1.1.1.49). Catalysed by glucose-6-phosphate 1-dehydrogenase: zwf (FAI37_15555). Alternatively: beta-D-Glucose 6-phosphate + NAD+ <=> D-Glucono-1,5-lactone 6-phosphate + NADH + H+ (R10907, EC 1.1.1.363). Catalysed by glucose-6-phosphate 1-dehydrogenase: zwf.
Step 2: D-Glucono-1,5-lactone 6-phosphate <=> 6-Phospho-D-gluconate. D-Glucono-1,5-lactone 6-phosphate + H2O <=> 6-Phospho-D-gluconate (R02035, EC 3.1.1.31). Catalysed by 6-phosphogluconolactonase: FAI37_04170, FAI37_22895.
Step 3: 6-Phospho-D-gluconate <=> D-Ribulose 5-phosphate. 6-Phospho-D-gluconate + NADP+ <=> D-Ribulose 5-phosphate + CO2 + NADPH + H+ (R01528, EC 1.1.1.44). Catalysed by 6-phosphogluconate dehydrogenase: gndA (FAI37_14590). Alternatively: 6-Phospho-D-gluconate + NAD+ <=> D-Ribulose 5-phosphate + CO2 + NADH + H+ (R10221, EC 1.1.1.343). Catalysed by 6-phosphogluconate dehydrogenase: gndA.
Step 4: D-Ribulose 5-phosphate <=> D-Xylulose 5-phosphate (R01529, EC 5.1.3.1). Catalysed by ribulose-phosphate 3-epimerase: FAI37_08490.
Step 5: From the product of step 3: D-Ribulose 5-phosphate <=> D-Ribose 5-phosphate. D-Ribose 5-phosphate <=> D-Ribulose 5-phosphate (R01056, EC 5.3.1.6). Catalysed by ribose 5-phosphate isomerase A: rpiA (FAI37_10775).
Step 6: D-Ribose 5-phosphate + D-Xylulose 5-phosphate <=> Sedoheptulose 7-phosphate + D-Glyceraldehyde 3-phosphate. Sedoheptulose 7-phosphate + D-Glyceraldehyde 3-phosphate <=> D-Ribose 5-phosphate + D-Xylulose 5-phosphate (R01641, EC 2.2.1.1). Catalysed by transketolase: tkt (FAI37_10735), FAI37_11875, FAI37_11880, tkt (FAI37_12920), FAI37_13565, FAI37_13570.
Step 7: Sedoheptulose 7-phosphate + D-Glyceraldehyde 3-phosphate <=> D-Erythrose 4-phosphate + D-Fructose 6-phosphate (R08575, EC 2.2.1.2). Catalysed by transaldolase: tal (FAI37_03285), tal (FAI37_12925).
Step 8: D-Erythrose 4-phosphate + D-Xylulose 5-phosphate <=> D-Fructose 6-phosphate + D-Glyceraldehyde 3-phosphate. D-Fructose 6-phosphate + D-Glyceraldehyde 3-phosphate <=> D-Erythrose 4-phosphate + D-Xylulose 5-phosphate (R01067, EC 2.2.1.1). Catalysed by transketolase: tkt, FAI37_11875, FAI37_11880, FAI37_13565, FAI37_13570.
Step 9: D-Fructose 6-phosphate <=> alpha-D-Glucose 6-phosphate. alpha-D-Glucose 6-phosphate <=> D-Fructose 6-phosphate (R13199, EC 5.3.1.9). Catalysed by glucose-6-phosphate isomerase: FAI37_05350.
Step 10: alpha-D-Glucose 6-phosphate <=> beta-D-Glucose 6-phosphate (R02739, EC 5.1.3.15, 5.3.1.9). Catalysed by glucose-6-phosphate 1-epimerase: FAI37_20440; glucose-6-phosphate isomerase: FAI37_05350.

[Reaction sequence 2]
Step 1: 3,4-Dihydroxyphenylacetate <=> 2-Hydroxy-5-carboxymethylmuconate semialdehyde. 3,4-Dihydroxyphenylacetate + Oxygen <=> 2-Hydroxy-5-carboxymethylmuconate semialdehyde (R03303, EC 1.13.11.15). Catalysed by 3,4-dihydroxyphenylacetate 2,3-dioxygenase: hpaD (FAI37_03655).
Step 2: 2-Hydroxy-5-carboxymethylmuconate semialdehyde <=> 5-Carboxymethyl-2-hydroxymuconate. 2-Hydroxy-5-carboxymethylmuconate semialdehyde + NAD+ + H2O <=> 5-Carboxymethyl-2-hydroxymuconate + NADH + H+ (R04418, EC 1.2.1.60). Catalysed by 5-carboxymethyl-2-hydroxymuconic-semialdehyde dehydrogenase: hpaE (FAI37_03650).
Step 3: 5-Carboxymethyl-2-hydroxymuconate <=> 5-Carboxy-2-oxohept-3-enedioate (R04379, EC 5.3.3.10). Catalysed by 5-carboxymethyl-2-hydroxymuconate isomerase: FAI37_03660.
Step 4: 5-Carboxy-2-oxohept-3-enedioate <=> 2-Hydroxyhepta-2,4-dienedioate. 5-Carboxy-2-oxohept-3-enedioate <=> 2-Hydroxyhepta-2,4-dienedioate + CO2 (R04380, EC 4.1.1.68). Catalysed by 5-oxopent-3-ene-1,2,5-tricarboxylate decarboxylase / 2-hydroxyhepta-2,4-diene-1,7-dioate isomerase: FAI37_03645.
Step 5: 2-Hydroxyhepta-2,4-dienedioate <=> 2-Oxohept-3-enedioate. 2-Oxohept-3-enedioate <=> 2-Hydroxyhepta-2,4-dienedioate (R04134, EC 5.3.3.-). Catalysed by 5-oxopent-3-ene-1,2,5-tricarboxylate decarboxylase / 2-hydroxyhepta-2,4-diene-1,7-dioate isomerase: FAI37_03645.

[Reaction sequence 3]
Step 1: Ascorbate <=> L-Ascorbate 6-phosphate. Protein N(pi)-phospho-L-histidine + Ascorbate <=> Protein histidine + L-Ascorbate 6-phosphate (R07671, EC 2.7.1.194). Catalysed by ascorbate PTS system EIIA or EIIAB component: ulaC (FAI37_04430), FAI37_13550; ascorbate PTS system EIIB component: ulaB (FAI37_04435), FAI37_13555; ascorbate PTS system EIIC component: ulaA (FAI37_04440), FAI37_13560.
Step 2: L-Ascorbate 6-phosphate <=> 3-Dehydro-L-gulonate 6-phosphate. L-Ascorbate 6-phosphate + H2O <=> 3-Dehydro-L-gulonate 6-phosphate (R07677, EC 3.1.1.-). Catalysed by L-ascorbate 6-phosphate lactonase: ulaG (FAI37_04445).
Step 3: 3-Dehydro-L-gulonate 6-phosphate <=> L-Xylulose 5-phosphate. 3-Dehydro-L-gulonate 6-phosphate + H+ <=> L-Xylulose 5-phosphate + CO2 (R07125, EC 4.1.1.85). Catalysed by 3-dehydro-L-gulonate-6-phosphate decarboxylase: ulaD (FAI37_04425), ulaD (FAI37_05835).
Step 4: L-Xylulose 5-phosphate <=> L-Ribulose 5-phosphate. L-Ribulose 5-phosphate <=> L-Xylulose 5-phosphate (R03244, EC 5.1.3.22). Catalysed by L-ribulose-5-phosphate 3-epimerase: FAI37_04420, FAI37_05840.
Step 5: L-Ribulose 5-phosphate <=> D-Xylulose 5-phosphate (R05850, EC 5.1.3.4). Catalysed by L-ribulose-5-phosphate 4-epimerase: araD (FAI37_03125), FAI37_04415, araD (FAI37_05845).

[Reaction sequence 4]
Step 1: D-Galacturonate <=> D-Tagaturonate (R01983, EC 5.3.1.12). Catalysed by glucuronate isomerase: uxaC (FAI37_09750).
Step 2: D-Tagaturonate <=> D-Altronate. D-Altronate + NAD+ <=> D-Tagaturonate + NADH + H+ (R02555, EC 1.1.1.58). Catalysed by tagaturonate reductase: FAI37_18250.
Step 3: D-Altronate <=> 2-Dehydro-3-deoxy-D-gluconate. D-Altronate <=> 2-Dehydro-3-deoxy-D-gluconate + H2O (R01540, EC 4.2.1.7). Catalysed by altronate hydrolase: FAI37_09755.
Step 4: 2-Dehydro-3-deoxy-D-gluconate <=> 2-Dehydro-3-deoxy-6-phospho-D-gluconate. ATP + 2-Dehydro-3-deoxy-D-gluconate <=> ADP + 2-Dehydro-3-deoxy-6-phospho-D-gluconate (R01541, EC 2.7.1.45). Catalysed by 2-dehydro-3-deoxygluconokinase: FAI37_05680, FAI37_07965.
Step 5: 2-Dehydro-3-deoxy-6-phospho-D-gluconate <=> Pyruvate + D-Glyceraldehyde 3-phosphate. 2-Dehydro-3-deoxy-6-phospho-D-gluconate <=> D-Glyceraldehyde 3-phosphate + Pyruvate (R05605, EC 4.1.2.14). Catalysed by 2-dehydro-3-deoxyphosphogluconate aldolase / (4S)-4-hydroxy-2-oxoglutarate aldolase: FAI37_15565.

[Reaction sequence 5]
Step 1: Sulfate <=> Adenylyl sulfate. ATP + Sulfate <=> Diphosphate + Adenylyl sulfate (R00529, EC 2.7.7.4). Catalysed by sulfate adenylyltransferase subunit 1: cysN (FAI37_11345); sulfate adenylyltransferase subunit 2: cysD (FAI37_11340).
Step 2: Adenylyl sulfate <=> 3'-Phosphoadenylyl sulfate. ATP + Adenylyl sulfate <=> ADP + 3'-Phosphoadenylyl sulfate (R00509, EC 2.7.1.25). Catalysed by adenylylsulfate kinase: cysC (FAI37_11350).
Step 3: 3'-Phosphoadenylyl sulfate <=> Sulfite. Thioredoxin + 3'-Phosphoadenylyl sulfate <=> Thioredoxin disulfide + Sulfite + Adenosine 3',5'-bisphosphate (R02021, EC 1.8.4.8). Catalysed by phosphoadenosine phosphosulfate reductase: cysH (FAI37_11325).
Step 4: Sulfite <=> Hydrogen sulfide. Hydrogen sulfide + 3 NADP+ + 3 H2O <=> Sulfite + 3 NADPH + 3 H+ (R00858, EC 1.8.1.2). Catalysed by sulfite reductase (NADPH) flavoprotein alpha-component: cysJ (FAI37_11315); sulfite reductase (NADPH) hemoprotein beta-component: cysI (FAI37_11320).

[Reaction sequence 6]
Step 1: Nitrate <=> Nitrite. Nitrite + Acceptor + H2O <=> Nitrate + Reduced acceptor (R00798, EC 1.7.99.-). Catalysed by nitrate reductase / nitrite oxidoreductase, alpha subunit: FAI37_16410, FAI37_17620; nitrate reductase / nitrite oxidoreductase, beta subunit: narH (FAI37_16415), narH (FAI37_17615); nitrate reductase gamma subunit: narI (FAI37_16425), narI (FAI37_17605).
Step 2: Nitrite <=> Ammonia. Ammonia + 3 NAD+ + 2 H2O <=> Nitrite + 3 NADH + 3 H+ (R00787, EC 1.7.1.15, 1.7.1.4). Catalysed by nitrite reductase [NAD(P)H]: nirD (FAI37_16380); nitrite reductase (NADH) large subunit: FAI37_08520; nitrite reductase (NADH) small subunit: nirD (FAI37_08515). Alternatively: Ammonia + 3 NADP+ + 2 H2O <=> Nitrite + 3 NADPH + 3 H+ (R00789, EC 1.7.1.4). Catalysed by nitrite reductase [NAD(P)H]: nirD.

[Reaction sequence 7]
Step 1: Acetyl-CoA <=> Acetyl phosphate. Acetyl-CoA + Orthophosphate <=> CoA + Acetyl phosphate (R00230, EC 2.3.1.8). Catalysed by phosphate acetyltransferase: FAI37_13575.
Step 2: Acetyl phosphate <=> Acetate. ATP + Acetate <=> ADP + Acetyl phosphate (R00315, EC 2.7.2.1). Catalysed by acetate kinase: FAI37_13580.

[Reaction sequence 8]
Step 1: Phosphoenolpyruvate + CO2 <=> Oxaloacetate. Orthophosphate + Oxaloacetate <=> H2O + Phosphoenolpyruvate + CO2 (R00345, EC 4.1.1.31). Catalysed by phosphoenolpyruvate carboxylase: FAI37_07380.
Step 2: Oxaloacetate <=> (S)-Malate. (S)-Malate + NAD+ <=> Oxaloacetate + NADH + H+ (R00342, EC 1.1.1.37). Catalysed by malate dehydrogenase: mdh (FAI37_09115).

[Reaction sequence 9 (genes listed for only part of it)]
Step 1: Acetyl-CoA <=> Pyruvate. 2 Reduced ferredoxin + Acetyl-CoA + CO2 + 2 H+ <=> 2 Oxidized ferredoxin + Pyruvate + CoA (R01196, EC 1.2.7.1). Catalysed by pyruvate-ferredoxin/flavodoxin oxidoreductase: nifJ (FAI37_17345). Alternatively: Pyruvate + CoA + Oxidized flavodoxin <=> Acetyl-CoA + CO2 + Reduced flavodoxin (R10866, EC 1.2.8.1). Catalysed by pyruvate-ferredoxin/flavodoxin oxidoreductase: nifJ.
Step 2: Pyruvate <=> Phosphoenolpyruvate. ATP + Pyruvate + H2O <=> AMP + Phosphoenolpyruvate + Orthophosphate (R00199, EC 2.7.9.2). Catalysed by pyruvate, water dikinase: ppsA (FAI37_20045).
Step 3: Phosphoenolpyruvate <=> Oxaloacetate. Reaction R00345 (FAI37_07380), as in step 1 of reaction sequence 8.
Step 4: Oxaloacetate <=> (S)-Malate. Reaction R00342 (mdh), as in step 2 of reaction sequence 8.
Step 5: (S)-Malate <=> Fumarate. (S)-Malate <=> Fumarate + H2O (R01082, EC 4.2.1.2). Catalysed by fumarate hydratase D: fumD (FAI37_19815); fumarate hydratase, class I: FAI37_14945, FAI37_19480; fumarate hydratase, class II: fumC (FAI37_19475).
Step 6: Fumarate <=> Succinate. Quinone + Succinate <=> Hydroquinone + Fumarate (R02164, EC 1.3.5.1). Catalysed by succinate dehydrogenase flavoprotein subunit: sdhA (FAI37_00170); succinate dehydrogenase iron-sulfur subunit: FAI37_00165; succinate dehydrogenase cytochrome b subunit: sdhC (FAI37_00180); succinate dehydrogenase membrane anchor subunit: sdhD (FAI37_00175); succinate dehydrogenase flavoprotein subunit: frdA (FAI37_04605); succinate dehydrogenase iron-sulfur subunit: FAI37_04610; succinate dehydrogenase subunit C: frdC (FAI37_04615); succinate dehydrogenase subunit D: frdD (FAI37_04620). Alternatively: Succinate + NAD+ <=> Fumarate + NADH + H+ (R00402, EC 1.3.1.6). Catalysed by fumarate reductase (NADH): FAI37_14955.
Step 7: Succinate <=> Succinyl-CoA. ATP + Succinate + CoA <=> ADP + Orthophosphate + Succinyl-CoA (R00405, EC 6.2.1.5). Catalysed by succinyl-CoA synthetase alpha subunit: sucD (FAI37_00145); succinyl-CoA synthetase beta subunit: sucC (FAI37_00150).
Step 8: Succinyl-CoA <=> 2-Oxoglutarate. Reaction R01197. No gene is listed for this step.
Step 9: 2-Oxoglutarate <=> Isocitrate. Isocitrate + NADP+ <=> 2-Oxoglutarate + CO2 + NADPH + H+ (R00267, EC 1.1.1.42). Catalysed by isocitrate dehydrogenase: FAI37_20805.
Step 10: Isocitrate <=> cis-Aconitate. Isocitrate <=> cis-Aconitate + H2O (R01900, EC 4.2.1.3). Catalysed by aconitate hydratase: acnA (FAI37_16705); aconitate hydratase 2 / 2-methylisocitrate dehydratase: acnB (FAI37_02825).
Step 11: cis-Aconitate <=> Citrate. Citrate <=> cis-Aconitate + H2O (R01325, EC 4.2.1.3). Catalysed by aconitate hydratase: acnA; aconitate hydratase 2 / 2-methylisocitrate dehydratase: acnB.
Step 12: Citrate <=> (3S)-Citryl-CoA. Reaction R01322. No gene is listed for this step.
Step 13: (3S)-Citryl-CoA <=> Oxaloacetate + Acetyl-CoA. Reaction R00354. No gene is listed for this step.

[Reaction sequence 10 (genes listed for only part of it)]
Step 1: CO2 + D-Ribulose 1,5-bisphosphate <=> 3-Phospho-D-glycerate. Reaction R00024. No gene is listed for this step.
Step 2: 3-Phospho-D-glycerate <=> 3-Phospho-D-glyceroyl phosphate. ATP + 3-Phospho-D-glycerate <=> ADP + 3-Phospho-D-glyceroyl phosphate (R01512, EC 2.7.2.3). Catalysed by phosphoglycerate kinase: FAI37_10745.
Step 3: 3-Phospho-D-glyceroyl phosphate <=> D-Glyceraldehyde 3-phosphate. D-Glyceraldehyde 3-phosphate + Orthophosphate + NAD+ <=> 3-Phospho-D-glyceroyl phosphate + NADH + H+ (R01061, EC 1.2.1.12). Catalysed by glyceraldehyde 3-phosphate dehydrogenase (phosphorylating): gap (FAI37_16040), gap (FAI37_18640), gapA (FAI37_20435).
Step 4: D-Glyceraldehyde 3-phosphate <=> Glycerone phosphate (R01015, EC 5.3.1.1). Catalysed by triosephosphate isomerase (TIM): tpiA (FAI37_07250).
Step 5: D-Glyceraldehyde 3-phosphate + Glycerone phosphate <=> D-Fructose 1,6-bisphosphate. D-Fructose 1,6-bisphosphate <=> Glycerone phosphate + D-Glyceraldehyde 3-phosphate (R01068, EC 4.1.2.13). Catalysed by fructose-bisphosphate aldolase, class II: FAI37_04905, fbaA (FAI37_10750); fructose-bisphosphate aldolase, class I: fbaB (FAI37_14310).
Step 6: D-Fructose 1,6-bisphosphate <=> D-Fructose 6-phosphate. D-Fructose 1,6-bisphosphate + H2O <=> D-Fructose 6-phosphate + Orthophosphate (R00762, EC 3.1.3.11). Catalysed by fructose-1,6-bisphosphatase II: glpX (FAI37_07275); fructose-1,6-bisphosphatase I: FAI37_04240.
Step 7: D-Fructose 6-phosphate + D-Glyceraldehyde 3-phosphate <=> D-Erythrose 4-phosphate + D-Xylulose 5-phosphate. Reaction R01067 (tkt, FAI37_11875, FAI37_11880, FAI37_13565, FAI37_13570), as in step 8 of reaction sequence 1.
Step 8: D-Erythrose 4-phosphate + Glycerone phosphate <=> Sedoheptulose 1,7-bisphosphate. Sedoheptulose 1,7-bisphosphate <=> Glycerone phosphate + D-Erythrose 4-phosphate (R01829, EC 4.1.2.13). Catalysed by fructose-bisphosphate aldolase, class II: FAI37_04905, fbaA; fructose-bisphosphate aldolase, class I: fbaB.
Step 9: From the product of step 7: D-Erythrose 4-phosphate + D-Fructose 6-phosphate <=> Sedoheptulose 7-phosphate + D-Glyceraldehyde 3-phosphate. Reaction R08575 (tal), as in step 7 of reaction sequence 1.
Step 10: From the product of step 8: Sedoheptulose 1,7-bisphosphate <=> Sedoheptulose 7-phosphate. Reaction R01845. No gene is listed for this step.
Step 11: Sedoheptulose 7-phosphate + D-Glyceraldehyde 3-phosphate <=> D-Ribose 5-phosphate + D-Xylulose 5-phosphate. Reaction R01641 (tkt, FAI37_11875, FAI37_11880, FAI37_13565, FAI37_13570), as in step 6 of reaction sequence 1.
Step 12: D-Ribose 5-phosphate <=> D-Ribulose 5-phosphate. Reaction R01056 (rpiA), as in step 5 of reaction sequence 1.
Step 13: From the product of step 11: D-Xylulose 5-phosphate <=> D-Ribulose 5-phosphate. Reaction R01529 (FAI37_08490), as in step 4 of reaction sequence 1.
Step 14: D-Ribulose 5-phosphate <=> D-Ribulose 1,5-bisphosphate. ATP + D-Ribulose 5-phosphate <=> ADP + D-Ribulose 1,5-bisphosphate (R01523, EC 2.7.1.19). Catalysed by phosphoribulokinase: FAI37_08565.

[Reaction sequence 11]
Step 1: Phenylacetic acid <=> Phenylacetyl-CoA. ATP + Phenylacetic acid + CoA <=> AMP + Diphosphate + Phenylacetyl-CoA (R02539, EC 6.2.1.30). Catalysed by phenylacetate-CoA ligase: paaF (FAI37_18895).
Step 2: Phenylacetyl-CoA <=> 2-(1,2-Epoxy-1,2-dihydrophenyl)acetyl-CoA. Phenylacetyl-CoA + Oxygen + NADPH + H+ <=> 2-(1,2-Epoxy-1,2-dihydrophenyl)acetyl-CoA + H2O + NADP+ (R09838, EC 1.14.13.149). Catalysed by ring-1,2-phenylacetyl-CoA epoxidase subunit PaaA: paaA (FAI37_18945); ring-1,2-phenylacetyl-CoA epoxidase subunit PaaC: paaI (FAI37_18935); ring-1,2-phenylacetyl-CoA epoxidase subunit PaaD: paaJ (FAI37_18930); ring-1,2-phenylacetyl-CoA epoxidase subunit PaaE: paaK (FAI37_18925).
Step 3: 2-(1,2-Epoxy-1,2-dihydrophenyl)acetyl-CoA <=> 2-Oxepin-2(3H)-ylideneacetyl-CoA (R09837, EC 5.3.3.18). Catalysed by 2-(1,2-epoxy-1,2-dihydrophenyl)acetyl-CoA isomerase: paaB (FAI37_18915).
Step 4: 2-Oxepin-2(3H)-ylideneacetyl-CoA <=> 3-Oxo-5,6-dehydrosuberyl-CoA semialdehyde. 2-Oxepin-2(3H)-ylideneacetyl-CoA + H2O <=> 3-Oxo-5,6-dehydrosuberyl-CoA semialdehyde (R09836, EC 3.3.2.12). Catalysed by oxepin-CoA hydrolase / 3-oxo-5,6-dehydrosuberyl-CoA semialdehyde dehydrogenase: paaZ (FAI37_18950).
Step 5: 3-Oxo-5,6-dehydrosuberyl-CoA semialdehyde <=> 3-Oxo-5,6-dehydrosuberyl-CoA. 3-Oxo-5,6-dehydrosuberyl-CoA semialdehyde + NADP+ + H2O <=> 3-Oxo-5,6-dehydrosuberyl-CoA + NADPH + H+ (R09820, EC 1.2.1.91). Catalysed by oxepin-CoA hydrolase / 3-oxo-5,6-dehydrosuberyl-CoA semialdehyde dehydrogenase: paaZ.
Step 6: 3-Oxo-5,6-dehydrosuberyl-CoA <=> 5-Carboxy-2-pentenoyl-CoA. 3-Oxo-5,6-dehydrosuberyl-CoA + CoA <=> 5-Carboxy-2-pentenoyl-CoA + Acetyl-CoA (R09839, EC 2.3.1.223). Catalysed by 3-oxo-5,6-didehydrosuberyl-CoA/3-oxoadipyl-CoA thiolase: pcaF (FAI37_18900); 2-(1,2-epoxy-1,2-dihydrophenyl)acetyl-CoA isomerase: paaB.
Step 7: 5-Carboxy-2-pentenoyl-CoA <=> (3S)-3-Hydroxyadipyl-CoA. 5-Carboxy-2-pentenoyl-CoA + H2O <=> (3S)-3-Hydroxyadipyl-CoA (R06942, EC 4.2.1.17). Catalysed by enoyl-CoA hydratase: FAI37_18920; 3-hydroxyacyl-CoA dehydrogenase / enoyl-CoA hydratase / 3-hydroxybutyryl-CoA epimerase: fadJ (FAI37_13370); 3-hydroxyacyl-CoA dehydrogenase / enoyl-CoA hydratase / 3-hydroxybutyryl-CoA epimerase / enoyl-CoA isomerase: fadB (FAI37_07840).
Step 8: (3S)-3-Hydroxyadipyl-CoA <=> 3-Oxoadipyl-CoA. (3S)-3-Hydroxyadipyl-CoA + NAD+ <=> 3-Oxoadipyl-CoA + NADH + H+ (R06941, EC 1.1.1.157, 1.1.1.35). Catalysed by 3-hydroxybutyryl-CoA dehydrogenase: paaC (FAI37_18910); 3-hydroxyacyl-CoA dehydrogenase / enoyl-CoA hydratase / 3-hydroxybutyryl-CoA epimerase: fadJ; 3-hydroxyacyl-CoA dehydrogenase / enoyl-CoA hydratase / 3-hydroxybutyryl-CoA epimerase / enoyl-CoA isomerase: fadB.
Step 9: 3-Oxoadipyl-CoA <=> Succinyl-CoA. Succinyl-CoA + Acetyl-CoA <=> CoA + 3-Oxoadipyl-CoA (R00829, EC 2.3.1.16, 2.3.1.174). Catalysed by acetyl-CoA acyltransferase: fadA (FAI37_07835), fadI (FAI37_13365); 3-oxo-5,6-didehydrosuberyl-CoA/3-oxoadipyl-CoA thiolase: pcaF.

[Reaction sequence 12 (genes listed for only part of it)]
Step 1: Oxaloacetate + Propanoyl-CoA <=> 2-Methylcitrate. Reaction R00931. No gene is listed for this step.
Step 2: 2-Methylcitrate <=> 2-Methyl-trans-aconitate. Reaction R11263. No gene is listed for this step.
Step 3: 2-Methyl-trans-aconitate <=> (Z)-But-2-ene-1,2,3-tricarboxylate. Reaction R11264. No gene is listed for this step.
Step 4: (Z)-But-2-ene-1,2,3-tricarboxylate <=> (2S,3R)-3-Hydroxybutane-1,2,3-tricarboxylate. (2S,3R)-3-Hydroxybutane-1,2,3-tricarboxylate <=> (Z)-But-2-ene-1,2,3-tricarboxylate + H2O (R04425, EC 4.2.1.99). Catalysed by aconitate hydratase 2 / 2-methylisocitrate dehydratase: acnB; aconitate hydratase A / 2-methylisocitrate dehydratase: acnA.
Step 5: (2S,3R)-3-Hydroxybutane-1,2,3-tricarboxylate <=> Succinate. (2S,3R)-3-Hydroxybutane-1,2,3-tricarboxylate <=> Pyruvate + Succinate (R00409, EC 4.1.3.30). Catalysed by isocitrate/methylisocitrate lyase: aceA (FAI37_05410).
Step 6: Succinate <=> Fumarate. Reaction R02164 (sdhA, FAI37_00165, sdhC, sdhD, frdA, FAI37_04610, frdC, frdD), as in step 6 of reaction sequence 9.
Step 7: Fumarate <=> (S)-Malate. Reaction R01082 (fumD, FAI37_14945, FAI37_19480, fumC), as in step 5 of reaction sequence 9.
Step 8: (S)-Malate <=> Oxaloacetate. Reaction R00342 (mdh), as in step 2 of reaction sequence 8. Alternatively: (S)-Malate + Quinone <=> Oxaloacetate + Hydroquinone (R00361, EC 1.1.5.4). Catalysed by malate dehydrogenase (quinone): mqo (FAI37_13870).

[Reaction sequence 13 (genes listed for only part of it)]
Step 1: L-Lysine <=> Cadaverine. L-Lysine <=> Cadaverine + CO2 (R00462, EC 4.1.1.18). Catalysed by lysine decarboxylase: FAI37_02465.
Step 2: Cadaverine <=> 5-Aminopentanal. Cadaverine + 2-Oxoglutarate <=> 5-Aminopentanal + L-Glutamate (R12214, EC 2.6.1.82). Catalysed by putrescine aminotransferase: ygjG (FAI37_09870).
Step 3: 5-Aminopentanal <=> 5-Aminopentanoate. 5-Aminopentanal + NAD+ + H2O <=> 5-Aminopentanoate + NADH + H+ (R12215, EC 1.2.1.19). Catalysed by aminobutyraldehyde dehydrogenase: patD (FAI37_17405).
Step 4: 5-Aminopentanoate <=> 5-Oxopentanoate. Reaction R02274. No gene is listed for this step.
Step 5: 5-Oxopentanoate <=> Glutarate. 5-Oxopentanoate + NAD+ + H2O <=> Glutarate + NADH + H+ (R02401, EC 1.2.1.20). Catalysed by succinate-semialdehyde dehydrogenase / glutarate-semialdehyde dehydrogenase: FAI37_03730, FAI37_09090.
Step 6: Glutarate + 2-Oxoglutarate <=> (S)-2-Hydroxyglutarate + Succinate. Reaction R12216. No gene is listed for this step.
Step 7: (S)-2-Hydroxyglutarate <=> 2-Oxoglutarate. Reaction R12217. No gene is listed for this step.

[Reaction sequence 14 (genes listed for only part of it)]
Step 1: L-Aspartate <=> 4-Phospho-L-aspartate. ATP + L-Aspartate <=> ADP + 4-Phospho-L-aspartate (R00480, EC 2.7.2.4). Catalysed by aspartate kinase: lysC (FAI37_05355); bifunctional aspartokinase / homoserine dehydrogenase 1: thrA (FAI37_03315); bifunctional aspartokinase / homoserine dehydrogenase 2: FAI37_07350.
Step 2: 4-Phospho-L-aspartate <=> L-Aspartate 4-semialdehyde. L-Aspartate 4-semialdehyde + Orthophosphate + NADP+ <=> 4-Phospho-L-aspartate + NADPH + H+ (R02291, EC 1.2.1.11). Catalysed by aspartate-semialdehyde dehydrogenase: asd (FAI37_08280).
Step 3: L-Aspartate 4-semialdehyde <=> L-2,4-Diaminobutanoate. L-Glutamate + L-Aspartate 4-semialdehyde <=> 2-Oxoglutarate + L-2,4-Diaminobutanoate (R06977, EC 2.6.1.76). Catalysed by diaminobutyrate-2-oxoglutarate transaminase: FAI37_14250.
Step 4: L-2,4-Diaminobutanoate <=> N(gamma)-Acetyldiaminobutyrate. Reaction R06978. No gene is listed for this step.
Step 5: N(gamma)-Acetyldiaminobutyrate <=> Ectoine. Reaction R06979. No gene is listed for this step.

[Further reactions]
Acetyl-CoA <=> Malonyl-CoA. ATP + Acetyl-CoA + HCO3- <=> ADP + Orthophosphate + Malonyl-CoA (R00742, EC 6.4.1.2). Catalysed by acetyl-CoA carboxylase, biotin carboxylase subunit: accC (FAI37_08995); acetyl-CoA carboxylase carboxyl transferase subunit alpha: accA (FAI37_02470); acetyl-CoA carboxylase carboxyl transferase subunit beta: accD (FAI37_13455); acetyl-CoA carboxylase biotin carboxyl carrier protein: accB (FAI37_09000).
3-Hydroxypropionyl-CoA <=> Propenoyl-CoA. 3-Hydroxypropionyl-CoA <=> Propenoyl-CoA + H2O (R03045, EC 4.2.1.17). Catalysed by enoyl-CoA hydratase: FAI37_18920; 3-hydroxyacyl-CoA dehydrogenase / enoyl-CoA hydratase / 3-hydroxybutyryl-CoA epimerase: fadJ; 3-hydroxyacyl-CoA dehydrogenase / enoyl-CoA hydratase / 3-hydroxybutyryl-CoA epimerase / enoyl-CoA isomerase: fadB.
Crotonoyl-CoA <=> (S)-3-Hydroxybutanoyl-CoA. (S)-3-Hydroxybutanoyl-CoA <=> Crotonoyl-CoA + H2O (R03026, EC 4.2.1.17). Catalysed by enoyl-CoA hydratase: FAI37_18920; 3-hydroxyacyl-CoA dehydrogenase / enoyl-CoA hydratase / 3-hydroxybutyryl-CoA epimerase: fadJ; 3-hydroxyacyl-CoA dehydrogenase / enoyl-CoA hydratase / 3-hydroxybutyryl-CoA epimerase / enoyl-CoA isomerase: fadB.
(S)-3-Hydroxybutanoyl-CoA <=> Acetoacetyl-CoA. (S)-3-Hydroxybutanoyl-CoA + NAD+ <=> Acetoacetyl-CoA + NADH + H+ (R01975, EC 1.1.1.35). Catalysed by 3-hydroxyacyl-CoA dehydrogenase / enoyl-CoA hydratase / 3-hydroxybutyryl-CoA epimerase: fadJ; 3-hydroxyacyl-CoA dehydrogenase / enoyl-CoA hydratase / 3-hydroxybutyryl-CoA epimerase / enoyl-CoA isomerase: fadB.
Acetoacetyl-CoA <=> Acetyl-CoA. 2 Acetyl-CoA <=> CoA + Acetoacetyl-CoA (R00238, EC 2.3.1.16, 2.3.1.9). Catalysed by acetyl-CoA C-acetyltransferase: FAI37_06410, FAI37_10980, FAI37_20105; acetyl-CoA acyltransferase: fadA, fadI.
2-Hydroxymuconate <=> gamma-Oxalocrotonate (R03966, EC 5.3.2.6). Catalysed by 4-oxalocrotonate tautomerase: FAI37_06430, pptA (FAI37_17560).
Acetaldehyde <=> Acetyl-CoA. Acetaldehyde + CoA + NAD+ <=> Acetyl-CoA + NADH + H+ (R00228, EC 1.2.1.10). Catalysed by acetaldehyde dehydrogenase / alcohol dehydrogenase: adhE (FAI37_16495).
2-Hydroxy-5-methyl-cis,cis-muconate <=> 2-Oxo-5-methyl-cis-muconate (R05389, EC 5.3.2.6). Catalysed by 4-oxalocrotonate tautomerase: FAI37_06430, pptA.
Oxaloacetate + Acetyl-CoA <=> Citrate. Citrate + CoA <=> Acetyl-CoA + H2O + Oxaloacetate (R00351, EC 2.3.3.1). Catalysed by citrate synthase: FAI37_00185.
Isocitrate <=> Oxalosuccinate. Isocitrate + NADP+ <=> Oxalosuccinate + NADPH + H+ (R01899, EC 1.1.1.42). Catalysed by isocitrate dehydrogenase: FAI37_20805.
Oxalosuccinate <=> 2-Oxoglutarate. Oxalosuccinate <=> 2-Oxoglutarate + CO2 (R00268, EC 1.1.1.42). Catalysed by isocitrate dehydrogenase: FAI37_20805.
2-Oxoglutarate <=> L-Glutamate. L-Glutamate + NADP+ + H2O <=> 2-Oxoglutarate + Ammonia + NADPH + H+ (R00248, EC 1.4.1.13, 1.4.1.4). Catalysed by glutamate dehydrogenase (NADP+): FAI37_20385; glutamate synthase (NADPH) large chain: gltB (FAI37_09180); glutamate synthase (NADPH) small chain: FAI37_09175.
L-Lysine <=> D-Lysine (R00460, EC 5.1.1.10). Catalysed by amino-acid racemase: FAI37_11010.
2-Oxoadipate <=> (R)-2-Hydroxyglutarate. 2-Oxoadipate + Oxygen <=> (R)-2-Hydroxyglutarate + CO2 (R13011, EC 1.13.11.93). Catalysed by 2-oxoadipate dioxygenase/decarboxylase: FAI37_18480.
(R)-2-Hydroxyglutarate <=> 2-Oxoglutarate (R13036, EC 1.1.-.-). Catalysed by (R)-2-hydroxyglutarate dehydrogenase: FAI37_20020.
Glycine <=> L-Serine. 5,10-Methylenetetrahydrofolate + Glycine + H2O <=> Tetrahydrofolate + L-Serine (R00945, EC 2.1.2.1). Catalysed by glycine hydroxymethyltransferase: FAI37_12460.
Hydroxypyruvate <=> D-Glycerate. D-Glycerate + NAD+ <=> Hydroxypyruvate + NADH + H+ (R01388, EC 1.1.1.81). Catalysed by glyoxylate/hydroxypyruvate/2-ketogluconate reductase: ghrB (FAI37_05690); glyoxylate/hydroxypyruvate reductase: ghrA (FAI37_21320).
D-Glycerate <=> 2-Phospho-D-glycerate. D-Glycerate + ATP <=> 2-Phospho-D-glycerate + ADP (R08572, EC 2.7.1.165). Catalysed by glycerate 2-kinase: FAI37_11250.
2-Phospho-D-glycerate <=> Phosphoenolpyruvate. 2-Phospho-D-glycerate <=> Phosphoenolpyruvate + H2O (R00658, EC 4.2.1.11). Catalysed by enolase 1/2/3: FAI37_11280.
trans-Cinnamate <=> cis-3-(3-Carboxyethenyl)-3,5-cyclohexadiene-1,2-diol. trans-Cinnamate + Oxygen + NADH + H+ <=> cis-3-(3-Carboxyethenyl)-3,5-cyclohexadiene-1,2-diol + NAD+ (R06783, EC 1.14.12.19). Catalysed by 3-phenylpropionate/trans-cinnamate dioxygenase ferredoxin reductase component: FAI37_10680.
Acetate <=> Acetyl-CoA. ATP + Acetate + CoA <=> AMP + Diphosphate + Acetyl-CoA (R00235, EC 6.2.1.1). Catalysed by acetyl-CoA synthetase: acs (FAI37_04940).
CO2 <=> Formate. CO2 + Hydrogen <=> Formate (R12754, EC 1.17.98.5). Catalysed by formate dehydrogenase (hydrogenase) / hydrogen-dependent carbon dioxide reductase: FAI37_04920, FAI37_19915.
10-Formyltetrahydrofolate <=> 5,10-Methenyltetrahydrofolate. 5,10-Methenyltetrahydrofolate + H2O <=> 10-Formyltetrahydrofolate + H+ (R01655, EC 3.5.4.9). Catalysed by methylenetetrahydrofolate dehydrogenase (NADP+) / methenyltetrahydrofolate cyclohydrolase: folD (FAI37_01130).
5,10-Methenyltetrahydrofolate <=> 5,10-Methylenetetrahydrofolate. 5,10-Methylenetetrahydrofolate + NADP+ <=> 5,10-Methenyltetrahydrofolate + NADPH (R01220, EC 1.5.1.5). Catalysed by methylenetetrahydrofolate dehydrogenase (NADP+) / methenyltetrahydrofolate cyclohydrolase: folD.
5,10-Methylenetetrahydrofolate <=> 5-Methyltetrahydrofolate. 5-Methyltetrahydrofolate + NAD+ <=> 5,10-Methylenetetrahydrofolate + NADH + H+ (R07168, EC 1.5.1.54). Catalysed by methylenetetrahydrofolate reductase (NADH): metF (FAI37_07355).
(2R)-3-Sulfolactate <=> 3-Sulfopyruvate. (2R)-3-Sulfolactate + NAD+ <=> 3-Sulfopyruvate + NADH + H+ (R07136, EC 1.1.1.37). Catalysed by malate dehydrogenase: mdh.
D-Galactonate <=> 2-Dehydro-3-deoxy-D-galactonate. D-Galactonate <=> 2-Dehydro-3-deoxy-D-galactonate + H2O (R03033, EC 4.2.1.6). Catalysed by galactonate dehydratase: dgoD (FAI37_06605).
3-Oxopropanoate <=> Acetyl-CoA. 3-Oxopropanoate + CoA + NAD+ <=> Acetyl-CoA + CO2 + NADH + H+ (R00705, EC 1.2.1.18, 1.2.1.27). Catalysed by malonate-semialdehyde dehydrogenase (acetylating) / methylmalonate-semialdehyde dehydrogenase: FAI37_12685.
3-Oxopropanoate <=> Acetyl-CoA. 3-Oxopropanoate + CoA + NADP+ <=> Acetyl-CoA + CO2 + NADPH + H+ (R00706, EC 1.2.1.18). Catalysed by malonate-semialdehyde dehydrogenase (acetylating) / methylmalonate-semialdehyde dehydrogenase: FAI37_12685.
D-Fructose 6-phosphate <=> D-Fructose 1,6-bisphosphate. ATP + D-Fructose 6-phosphate <=> ADP + D-Fructose 1,6-bisphosphate (R00756, EC 2.7.1.11). Catalysed by 6-phosphofructokinase 1: pfkA (FAI37_07230); 6-phosphofructokinase 2: pfkB (FAI37_20205).
6-Phospho-D-gluconate <=> 2-Dehydro-3-deoxy-6-phospho-D-gluconate. 6-Phospho-D-gluconate <=> 2-Dehydro-3-deoxy-6-phospho-D-gluconate + H2O (R02036, EC 4.2.1.12). Catalysed by phosphogluconate dehydratase: edd (FAI37_15560).
Oxaloacetate <=> Phosphoenolpyruvate. ATP + Oxaloacetate <=> ADP + Phosphoenolpyruvate + CO2 (R00341, EC 4.1.1.49). Catalysed by phosphoenolpyruvate carboxykinase (ATP): pckA (FAI37_08410).
(S)-Malate <=> Pyruvate + CO2. (S)-Malate + NADP+ <=> Pyruvate + CO2 + NADPH + H+ (R00216, EC 1.1.1.40). Catalysed by malate dehydrogenase (oxaloacetate-decarboxylating)(NADP+): FAI37_12930.
Nitrate <=> Nitrite. Nitrate + Hydroquinone <=> Nitrite + Quinone + H2O (R09497, EC 1.7.5.1). Catalysed by nitrate reductase / nitrite oxidoreductase, alpha subunit: FAI37_16410, FAI37_17620; nitrate reductase / nitrite oxidoreductase, beta subunit: narH; nitrate reductase gamma subunit: narI.
Acetaldehyde <=> Acetate. Acetaldehyde + NAD+ + H2O <=> Acetate + NADH + H+ (R00710, EC 1.2.1.3). Catalysed by aldehyde dehydrogenase (NAD+): FAI37_03795.
Acetaldehyde <=> Acetate. Acetaldehyde + NADP+ + H2O <=> Acetate + NADPH + H+ (R00711, EC 1.2.1.-). Catalysed by aldehyde dehydrogenase: FAI37_05885.
Glycolate <=> Glyoxylate. Glycolate + NADP+ <=> Glyoxylate + NADPH + H+ (R00465, EC 1.1.1.79). Catalysed by glyoxylate/hydroxypyruvate/2-ketogluconate reductase: ghrB; glyoxylate/hydroxypyruvate reductase: ghrA.
(S)-Malate <=> Glyoxylate. (S)-Malate + CoA <=> Acetyl-CoA + H2O + Glyoxylate (R00472, EC 2.3.3.9). Catalysed by malate synthase: aceB (FAI37_05415).
Pyruvate <=> Phosphoenolpyruvate. ATP + Pyruvate <=> ADP + Phosphoenolpyruvate (R00200, EC 2.7.1.40). Catalysed by pyruvate kinase: pyk (FAI37_15545), pykF (FAI37_19845).
Pyruvate <=> Acetyl-CoA. Pyruvate + CoA + NAD+ <=> Acetyl-CoA + CO2 + NADH + H+ (R00209, EC 1.2.1.104). Catalysed by pyruvate dehydrogenase E1 component: aceE (FAI37_02850); dihydrolipoyl dehydrogenase: lpdA (FAI37_02840); pyruvate dehydrogenase E2 component (dihydrolipoyllysine-residue acetyltransferase): aceF (FAI37_02845).
Pyruvate <=> Acetyl-CoA. Acetyl-CoA + Formate <=> CoA + Pyruvate (R00212, EC 2.3.1.54). Catalysed by formate C-acetyltransferase: pflB (FAI37_09665), pflB (FAI37_21995).
Pyruvate + Succinate semialdehyde <=> 2,4-Dihydroxyhept-2-enedioate. Succinate semialdehyde + Pyruvate <=> 2,4-Dihydroxyhept-2-enedioate (R01647, EC 4.1.2.52). Catalysed by 4-hydroxy-2-oxoheptanedioate aldolase: hpaI (FAI37_03670).
Succinate semialdehyde <=> Succinate. Succinate semialdehyde + NAD+ + H2O <=> Succinate + NADH + H+ (R00713, EC 1.2.1.16, 1.2.1.24). Catalysed by succinate-semialdehyde dehydrogenase / glutarate-semialdehyde dehydrogenase: FAI37_03730, FAI37_09090; succinate-semialdehyde dehydrogenase: FAI37_18280.
Succinate semialdehyde <=> Succinate. Succinate semialdehyde + NADP+ + H2O <=> Succinate + NADPH + H+ (R00714, EC 1.2.1.16, 1.2.1.79). Catalysed by succinate-semialdehyde dehydrogenase / glutarate-semialdehyde dehydrogenase: FAI37_03730, FAI37_09090; succinate-semialdehyde dehydrogenase: FAI37_18280.
(S)-3-Hydroxybutanoyl-CoA <=> Acetoacetyl-CoA. (S)-3-Hydroxybutanoyl-CoA + NADP+ <=> Acetoacetyl-CoA + NADPH + H+ (R01976, EC 1.1.1.157). Catalysed by 3-hydroxybutyryl-CoA dehydrogenase: paaC.

This pathway is Microbial metabolism in diverse environments - Enterobacter bugandensis.
KEGG pathway ebg01120
Class: Pathway map
